Cardiolipin Biosynthesis CL(i-13:0/18:2(9Z,11Z)/a-15:0/a-17:0) (SMP0054977, PW055885)

Organism: Homo sapiens
Category: Disease

Summary:
Cardiolipin (CL) is an important component of the inner mitochondrial membrane where it constitutes about 20% of the total lipid composition. It is essential for the optimal function of numerous enzymes that are involved in mitochondrial energy metabolism. (Wikipedia) Cardiolipin biosynthesis occurs mainly in the mitochondria, but there also exists an alternative synthesis route for CDP-diacylglycerol that takes place in the endoplasmic reticulum. This second route may supplement this pathway. All membrane-localized enzymes are coloured dark green in the image. First, dihydroxyacetone phosphate (or glycerone phosphate) from glycolysis is used by the cytosolic enzyme glycerol-3-phosphate dehydrogenase [NAD(+)] to synthesize sn-glycerol 3-phosphate. Second, the mitochondrial outer membrane enzyme glycerol-3-phosphate acyltransferase esterifies an acyl-group to the sn-1 position of sn-glycerol 3-phosphate to form 1-acyl-sn-glycerol 3-phosphate (lysophosphatidic acid or LPA). Third, the enzyme 1-acyl-sn-glycerol-3-phosphate acyltransferase converts LPA into phosphatidic acid (PA or 1,2-diacyl-sn-glycerol 3-phosphate) by esterifying an acyl-group to the sn-2 position of the glycerol backbone. PA is then transferred to the inner mitochondrial membrane to continue cardiolipin synthesis. Fourth, magnesium-dependent phosphatidate cytidylyltransferase catalyzes the conversion of PA into CDP-diacylglycerol. Fifth, CDP-diacylglycerol--glycerol-3-phosphate 3-phosphatidyltransferase synthesizes phosphatidylglycerophosphate (PGP). Sixth, phosphatidylglycerophosphatase and protein-tyrosine phosphatase dephosphorylates PGP to form phosphatidylglycerol (PG). Last, cardiolipin synthase catalyzes the synthesis of cardiolipin by transferring a phosphatidyl group from a second CDP-diacylglycerol to PG. It requires a divalent metal cation cofactor. Newly synthesized cardiolipins undergo remodeling, a process carried out by the enzyme tafazzin. A mutated tafazzin gene disrupts this post-synthetic remodeling and causes Barth syndrome (BTHS), an X-linked human disease (PMID: 16973164). BTHS patients seem to lack acyl specificity and consequently, many potential cardiolipin species can exist (PMID: 16226238).

Steps:
1. NADH + Dihydroxyacetone phosphate + Hydrogen Ion => NAD + Glycerol 3-phosphate; enzyme: Glycerol-3-phosphate dehydrogenase [NAD(+)], cytoplasmic (GPD1)
2. Isotridecanoyl-CoA + Glycerol 3-phosphate => Coenzyme A + LPA(i-13:0/0:0); enzyme: Glycerol-3-phosphate acyltransferase 1, mitochondrial (GPAM)
3. LPA(i-13:0/0:0) + (9Z,11Z)-Octadecadienoyl-CoA => PA(i-13:0/18:2(9Z,11Z)) + Coenzyme A; enzyme: 1-acyl-sn-glycerol-3-phosphate acyltransferase epsilon (AGPAT5)
4. PA(i-13:0/18:2(9Z,11Z)) + Cytidine triphosphate => CDP-DG(i-13:0/18:2(9Z,11Z)) + Pyrophosphate; enzyme: Phosphatidate cytidylyltransferase 2 (CDS2); EC 2.7.7.41
5. CDP-DG(i-13:0/18:2(9Z,11Z)) + Glycerol 3-phosphate => Cytidine monophosphate + PGP(i-13:0/18:2(9Z,11Z)); enzyme: CDP-diacylglycerol--glycerol-3-phosphate 3-phosphatidyltransferase, mitochondrial (PGS1); EC 2.7.8.5
6. Water + PGP(i-13:0/18:2(9Z,11Z)) => PG(i-13:0/18:2(9Z,11Z)) + Phosphate; enzyme: Phosphatidylglycerophosphatase and protein-tyrosine phosphatase 1 (PTPMT1)
7. PG(i-13:0/18:2(9Z,11Z)) + CDP-DG(a-15:0/a-17:0) => Cytidine monophosphate + CL(i-13:0/18:2(9Z,11Z)/a-15:0/a-17:0); enzyme: Cardiolipin synthase (CRLS1)

Linked pathways:
Glycolysis via Dihydroxyacetone phosphate

Proteins:
Phosphatidate cytidylyltransferase 2 (CDS2, O95674); Cardiolipin synthase (CRLS1, Q9UJA2); CDP-diacylglycerol--glycerol-3-phosphate 3-phosphatidyltransferase, mitochondrial (PGS1, Q32NB8); Glycerol-3-phosphate acyltransferase 1, mitochondrial (GPAM, Q9HCL2); Glycerol-3-phosphate dehydrogenase [NAD(+)], cytoplasmic (GPD1, P21695); Phosphatidylglycerophosphatase and protein-tyrosine phosphatase 1 (PTPMT1, Q8WUK0); 1-acyl-sn-glycerol-3-phosphate acyltransferase epsilon (AGPAT5, Q9NUQ2)

Metabolites:
(9Z,11Z)-Octadecadienoyl-CoA; CDP-DG(a-15:0/a-17:0); CDP-DG(i-13:0/18:2(9Z,11Z)); CL(i-13:0/18:2(9Z,11Z)/a-15:0/a-17:0); Coenzyme A; Cytidine monophosphate; Cytidine triphosphate; Dihydroxyacetone phosphate; Glycerol 3-phosphate; Hydrogen Ion; Isotridecanoyl-CoA; LPA(i-13:0/0:0); NAD; NADH; PA(i-13:0/18:2(9Z,11Z)); PG(i-13:0/18:2(9Z,11Z)); PGP(i-13:0/18:2(9Z,11Z)); Phosphate; Pyrophosphate; Water

References:
PMID 16678169, PMID 21173190, PMID 22409430, PMID 18238778, PMID 16460752, PMID 24549054, PMID 7772607, PMID 14702039, PMID 17974005